One subsystem of Path2Models BMID000000142658, a genome-scale metabolic model of Rhodanobacter sp. 2APBS1: 19 reactions and 17 genes.
The model assigns no subsystems; reactions are grouped by the KEGG pathway of their KEGG reaction, so a group may be only a fragment of its pathway. Arrows are two-way because the pipeline did not curate directions.

- D-fructofuranose 1,6-bisphosphate(4-) ⇌ D-glyceraldehyde 3-phosphate + glycerone phosphate in the intracellular. D-fructose-1,6-bisphosphate D-glyceraldehyde-3-phosphate-lyase (glycerone-phosphate-forming) (EC 4.1.2.13), encoded by R2APBS1_0553.
- H(+) + NADH(2-) + 3-phosphonato-D-glyceroyl phosphate(4-) ⇌ D-glyceraldehyde 3-phosphate + NAD(+) + phosphate in the intracellular. D-glyceraldehyde-3-phosphate:NAD+ oxidoreductase (phosphorylating) (EC 1.2.1.12, 1.2.1.13, 1.2.1.59), encoded by R2APBS1_0549.
- glycerone phosphate ⇌ D-glyceraldehyde 3-phosphate in the intracellular. D-glyceraldehyde-3-phosphate aldose-ketose-isomerase (EC 5.3.1.1), encoded by R2APBS1_2129.
- sedoheptulose 7-phosphate(2-) + D-glyceraldehyde 3-phosphate ⇌ D-xylulose 5-phosphate(2-) + D-ribose 5-phosphate in the intracellular. Sedoheptulose-7-phosphate:D-glyceraldehyde-3-phosphate glycolaldehyde transferase (EC 2.2.1.1), encoded by R2APBS1_0557 or R2APBS1_3911.
- D-ribulose 5-phosphate(2-) ⇌ D-ribose 5-phosphate in the intracellular. D-ribose-5-phosphate aldose-ketose-isomerase (EC 5.3.1.20, 5.3.1.6), encoded by R2APBS1_3378.
- D-xylulose 5-phosphate(2-) ⇌ D-ribulose 5-phosphate(2-) in the intracellular. D-Ribulose-5-phosphate 3-epimerase (EC 5.1.3.1), encoded by R2APBS1_3436.
- D-xylulose 5-phosphate(2-) + D-erythrose 4-phosphate(2-) ⇌ D-glyceraldehyde 3-phosphate + beta-D-fructofuranose 6-phosphate(2-) in the intracellular. D-Fructose 6-phosphate:D-glyceraldehyde-3-phosphate glycolaldehyde transferase (EC 2.2.1.1), encoded by R2APBS1_0557 or R2APBS1_3911.
- H(+) + 3-phosphonato-D-glyceroyl phosphate(4-) + NADPH ⇌ NADP(+) + D-glyceraldehyde 3-phosphate + phosphate in the intracellular. D-glyceraldehyde-3-phosphate:NADP+ oxidoreductase (phosphorylating) (EC 1.2.1.13, 1.2.1.59), encoded by R2APBS1_0549.
- CO(2) + pyruvate + NADPH ⇌ NADP(+) + (S)-malate in the intracellular. (S)-Malate:NADP+ oxidoreductase(oxaloacetate-decarboxylating) (EC 1.1.1.38, 1.1.1.39, 1.1.1.40, 4.1.1.3), encoded by R2APBS1_3484.
- H(+) + NADH(2-) + oxaloacetate ⇌ NAD(+) + (S)-malate in the intracellular. (S)-malate:NAD+ oxidoreductase (EC 1.1.1.299, 1.1.1.37, 1.1.1.38), encoded by R2APBS1_1541.
- NAD(+) + (S)-malate ⇌ NADH(2-) + CO(2) + pyruvate in the intracellular. (S)-malate:NAD+ oxidoreductase (decarboxylating) (EC 1.1.1.38, 1.1.1.39, 1.1.1.40, 4.1.1.3), encoded by R2APBS1_3484.
- H(+) + oxaloacetate + phosphate ⇌ CO(2) + H2O + phosphoenolpyruvate in the intracellular. phosphate:oxaloacetate carboxy-lyase (adding phosphate;phosphoenolpyruvate-forming) (EC 4.1.1.31), encoded by R2APBS1_3293 or R2APBS1_0612.
- CO(2) + ADP + phosphoenolpyruvate ⇌ ATP + oxaloacetate in the intracellular. ATP:oxaloacetate carboxy-lyase (transphosphorylating;phosphoenolpyruvate-forming) (EC 4.1.1.49), encoded by R2APBS1_0612 or R2APBS1_3293.
- oxaloacetate + L-glutamate ⇌ 2-oxoglutarate + L-aspartate(1-) in the intracellular. L-Aspartate:2-oxoglutarate aminotransferase (EC 2.6.1.1), encoded by R2APBS1_1540 or R2APBS1_3487.
- pyruvate + L-glutamate ⇌ 2-oxoglutarate + L-alanine zwitterion in the intracellular. L-Alanine:2-oxoglutarate aminotransferase (EC 2.6.1.2), encoded by R2APBS1_3487 or R2APBS1_2178 or R2APBS1_1540.
- H(+) + oxaloacetate + NADPH ⇌ NADP(+) + (S)-malate in the intracellular. (S)-malate:NADP+ oxidoreductase (EC 1.1.1.299, 1.1.1.82), encoded by R2APBS1_1541.
- H2O + D-fructofuranose 1,6-bisphosphate(4-) ⇌ beta-D-fructofuranose 6-phosphate(2-) + phosphate in the intracellular. D-Fructose-1,6-bisphosphate 1-phosphohydrolase (EC 3.1.3.11), encoded by R2APBS1_0026 or R2APBS1_0376.
- D-erythrose 4-phosphate(2-) + glycerone phosphate ⇌ sedoheptulose 1,7-bisphosphate(4-) in the intracellular. Sedoheptulose 1,7-bisphosphate D-glyceraldehyde-3-phosphate-lyase (EC 4.1.2.-, 4.1.2.13), encoded by R2APBS1_0553.
- 3-phosphonato-D-glyceroyl phosphate(4-) + ADP ⇌ 3-phospho-D-glycerate + ATP in the intracellular. ATP:3-phospho-D-glycerate 1-phosphotransferase (EC 2.7.2.3), encoded by R2APBS1_0559.

Subsystem: Carbon fixation in photosynthetic organisms